AGORA 1.03 Dialister invisus DSM 15470: Tryptophan metabolism
Organism: Dialister invisus DSM 15470
3 reactions and 2 genes.

1. tryptophan synthase (indoleglycerol phosphate) (TRPS1), EC 4.2.1.20
   C-(3-Indolyl)-glycerol 3-phosphate + L-serine -> Glyceraldehyde 3-phosphate + H2O + L-tryptophan  (cytosol)
   Genes: 592028.3.peg.291 or 592028.3.peg.292

2. tryptophan synthase (indoleglycerol phosphate) (TRPS3), EC 4.1.2.8, 4.2.1.20
   C-(3-Indolyl)-glycerol 3-phosphate -> Glyceraldehyde 3-phosphate + Indole  (cytosol)
   Genes: 592028.3.peg.291 or 592028.3.peg.292

3. tryptophan synthase (indole) (TRPS2), EC 4.2.1.122, 4.2.1.20
   Indole + L-serine -> H2O + L-tryptophan  (cytosol)
   Genes: 592028.3.peg.291 or 592028.3.peg.292